AGORA2 Bacillus mycoides VDM022: Reactions with no subsystem
Organism: Bacillus mycoides VDM022
30 reactions and 75 genes.

1. ATP synthase (four protons for one ATP), EC 3.6.3.14
   ADP [cytosol] + 4 H+ [extracellular space] + phosphate [cytosol] -> ATP [cytosol] + H2O [cytosol] + 3 H+ [cytosol]
   Genes: IKM_RS01230 and unknown genes and IKM_RS01215 and (IKM_RS01195 or IKM_RS10840 or IKM_RS03955) and (IKM_RS01235 or WP_002016279.1) and unknown gene and IKM_RS01225 and IKM_RS01220

2. cytochrome oxidase bd (ubiquinol-8: 2 protons), EC 1.10.3.14
   2 H+ [cytosol] + 0.5 O2 [cytosol] + Ubiquinol-8 [cytosol] -> H2O [cytosol] + 2 H+ [extracellular space] + Ubiquinone-8 [cytosol]
   Genes: 1053247.3.3659_19.peg or 1053247.3.3660_17.peg or 1053247.3.370_19.peg or 1053247.3.371_17.peg or 1053247.3.767_19.peg or 1053247.3.768_17.peg

3. menaquinol oxidase (7:2 protons), EC 1.10.3.12
   4 H+ [cytosol] + Menaquinol 7 [cytosol] + 0.5 O2 [cytosol] -> H2O [cytosol] + 4 H+ [extracellular space] + Menaquinone 7 [cytosol]
   Genes: IKM_RS25130 and IKM_RS25135 and IKM_RS25145 and IKM_RS25140

4. Cytochrome-c reductase (menaquinol 7: 3 protons), EC 1.10.2.2
   2 Ferricytochrome c [cytosol] + H+ [cytosol] + Menaquinol 7 [cytosol] <-> 2 Ferrocytochrome C [cytosol] + 3 H+ [extracellular space] + Menaquinone 7 [cytosol]
   Genes: IKM_RS19170 and IKM_RS19180 and IKM_RS19175

5. cytochrome-c oxidase (2 protons), EC 1.9.3.1
   2 Ferrocytochrome C + 2 H+ + 0.5 O2 -> 2 Ferricytochrome c + H2O  (cytosol)
   Genes: IKM_RS08055 or IKM_RS08070 or IKM_RS08060 or IKM_RS08065

6. cytochrome-c oxidase (H+/e- = 2), EC 1.9.3.1
   2 Ferrocytochrome C [cytosol] + 6 H+ [cytosol] + 0.5 O2 [cytosol] -> 2 Ferricytochrome c [cytosol] + H2O [cytosol] + 4 H+ [extracellular space]
   Genes: IKM_RS08055 and IKM_RS08070 and IKM_RS08065 and IKM_RS08060

7. FMNH2-dependent monooxygenase, EC 1.14.14.5
   Reduced FMN + Isethionic acid + O2 -> FMN + glycolaldehyde + H2O + H+ + Sulfite  (cytosol)
   Genes: IKM_RS13035 or WP_003189675.1 or WP_002186537.1

8. FMNH2-dependent monooxygenase (methanesulfonate), EC 1.14.14.34, 1.14.14.5, 1.14.14.
   Reduced FMN + methanesulfonate + O2 -> formaldehyde + FMN + H2O + H+ + Sulfite  (cytosol)
   Genes: IKM_RS13035 or WP_003189675.1 or WP_002186537.1

9. FMNH2-dependent monooxygenase (ethanesulfonate)
   ethanesulfonate + Reduced FMN + O2 -> Acetaldehyde + FMN + H2O + H+ + Sulfite  (cytosol)
   Genes: IKM_RS13035 or WP_003189675.1 or WP_002186537.1

10. FMNH2-dependent monooxygenase (butanesulfonate), EC 1.14.14.5
   butanesulfonate + Reduced FMN + O2 -> Butanal + FMN + H2O + H+ + Sulfite  (cytosol)
   Genes: WP_002186537.1 or WP_003189675.1 or IKM_RS13035

11. FMN-dependent monooxygenase (hexanesulfonate)
   Reduced FMN + hexanesulfonate + O2 -> FMN + H2O + H+ + hexanal + Sulfite  (cytosol)
   Genes: WP_003189675.1 or WP_002186537.1 or IKM_RS13035

12. FMNH2-dependent monooxygenase (sulfoacetate)
   Reduced FMN + O2 + sulfoacetate -> FMN + glyoxylate + H2O + H+ + Sulfite  (cytosol)
   Genes: IKM_RS13035 or WP_002186537.1 or WP_003189675.1

13. Fe2 NAD oxidoreductase
   2 Fe2+ + H+ + NAD+ <-> 2 Fe3+ + NADH  (cytosol)
   Genes: IKM_RS17280 or IKM_RS02580

14. bio1
   0.0079397 10-Formyltetrahydrofolate + 0.0079397 2-Demethylmenaquinone 8 + 0.0079397 5-Methyltetrahydrofolate + 0.0079397 acyl carrier protein + 0.0018061 Peptidoglycan polymer (n subunits) + 0.0079397 Adenosylcobalamin + 0.0018061 Anteisoheptadecanoyllipoteichoic acid (n=24), linked, unsubstituted + 0.0018061 Anteisoheptadecanoyllipoteichoic acid (n=24), linked, N-acetyl-D-glucosamine + 0.0018061 Anteisoheptadecanoyllipoteichoic acid (n=24), linked, D-alanine substituted + 0.0018061 Anteisoheptadecanoyllipoteichoic acid (n=24), linked, glucose substituted + 0.26756 L-alanine + 0.0079397 S-Adenosyl-L-methionine + 0.1934 L-arginine + 0.14833 L-asparagine + 0.14833 L-aspartate + 41.2914 ATP + 0.0079397 calcium(2+) + 0.0079397 Chloride + 0.0085871 cardiolipin (tetraoctadecanoyl, n-C18:0) + 0.0085871 cardiolipin (14-methyl-hexadecanoyl, anteiso-C17) + 0.0085871 cardiolipin (15-methyl-hexadecanoyl, iso-C17) + 0.0079397 CoA + 0.0079397 Co2+ + 0.026124 CTP + 0.0079397 Cu2+ + 0.056954 L-cysteine + 0.016879 dATP + 0.0099982 dCTP + 0.0099982 dGTP + DNA replication + 0.016879 dTTP + 0.0079397 FAD + 0.0079397 Fe2+ + 0.0079397 Fe3+ + 0.261 L-glutamine + 0.261 L-glutamate + 0.40933 Glycine + 0.0018061 glycerol teichoic acid (n=45), linked, unsubstituted + 0.0018061 glycerol teichoic acid (n=45), linked, D-ala substituted + 0.0018061 glycerol teichoic acid (n=45), linked, glucose substituted + 0.0079397 Reduced glutathione + 0.042403 GTP + 41.257 H+ + 0.081948 L-histidine + 0.0018061 Isoheptadecanoyllipoteichoic acid (n=24), linked, unsubstituted + 0.0018061 Isoheptadecanoyllipoteichoic acid (n=24), linked, N-acetyl-D-glucosamine + 0.0018061 Isoheptadecanoyllipoteichoic acid (n=24), linked, D-alanine substituted + 0.0018061 Isoheptadecanoyllipoteichoic acid (n=24), linked, glucose substituted + 0.27043 L-isoleucine + 0.0079397 potassium + 0.34746 L-leucine + 0.3237 L-lysine + 0.1135 L-methionine + 0.0079397 magnesium + 0.0079397 Mn2+ + 0.0079397 Menaquinone 8 + 0.0079397 NAD+ + 0.0079397 NADP+ + 0.0085871 phosphatidylethanolamine (dioctadecanoyl, n-C18:0) + 0.0085871 Phosphatidylethanolamine (14-methyl-hexadecanoyl, anteiso-C17) + 0.0085871 Phosphatidylethanolamine (15-methyl-hexadecanoyl, iso-C17) + 0.0085871 Phosphatidylglycerol (dioctadecanoyl, n-C18:0) + 0.0085871 Phosphatidylglycerol (14-methyl-hexadecanoyl, anteiso-C17) + 0.0085871 Phosphatidylglycerol (15-methyl-hexadecanoyl, iso-C17) + 0.17619 L-phenylalanine + 0.0079397 Protoheme + 0.16103 L-proline + Protein biosynthesis + 0.0079397 Putrescine + 0.0079397 Pyridoxal 5-phosphate + 0.0079397 Ubiquinone-8 + 0.0079397 Riboflavin + RNA transcription + 0.21675 L-serine + 0.0079397 Siroheme + 0.0079397 sulfate + 0.0079397 Spermidine + 0.0018061 Stearoyllipoteichoic acid (n=24), linked, unsubstituted + 0.0018061 Stearoyllipoteichoic acid (n=24), linked, N-acetyl-D-glucosamine + 0.0018061 Stearoyllipoteichoic acid (n=24), linked, D-alanine substituted + 0.0018061 Stearoyllipoteichoic acid (n=24), linked, glucose substituted + 0.0018061 minor teichoic acid (acetylgalactosamine glucose phosphate, n=30) + 0.001806 teichuronic acid (GlcA + GalNac, 45 repeating unit) + 0.0079397 5,6,7,8-Tetrahydrofolate + 0.0079397 Thiamine diphosphate + 0.18684 L-threonine + 0.054496 L-tryptophan + 0.11104 L-tyrosine + 0.0018061 Undecaprenyl diphosphate + 0.001806 UDP-D-glucuronate + 0.028225 UTP + 0.30772 L-valine + 0.0079397 Zinc -> 0.0072242 Peptidoglycan polymer (n-1 subunits) + 41.257 ADP + 0.0079397 apoprotein + Produced biomass + 0.0079397 Cobinamide + 0.0079397 5,6-Dimethylbenzimidazole + 45.354 H2O + 41.2491 phosphate + 0.1849 Diphosphate  (cytosol)

15. flavin reductase (NAD), EC 1.5.1.36, 1.5.1.41
   H+ + NADH + Riboflavin -> NAD+ + Reduced riboflavin  (cytosol)
   Genes: IKM_RS06845

16. frdo, EC 1.18.1.2
   Reduced ferredoxin + NADP+ -> Oxidized ferredoxin + H+ + NADPH  (cytosol)
   Genes: WP_002124939.1 or WP_002184753.1

17. hydrogenase (ubiquinone-8: 2 protons), EC 1.12.99.6
   Hydrogen [cytosol] + 2 H+ [cytosol] + Ubiquinone-8 [cytosol] -> 2 H+ [extracellular space] + Ubiquinol-8 [cytosol]
   Genes: unknown genes and (WP_002012335.1 or IKM_RS03780 or WP_002184782.1 or WP_002129965.1 or IKM_RS17610 or IKM_RS01840) and unknown gene

18. NADH dehydrogenase (ubiquinone-8 ), EC 1.6.5.3
   H+ + NADH + Ubiquinone-8 -> NAD+ + Ubiquinol-8  (cytosol)
   Genes: WP_002187697.1 or WP_002186386.1 or IKM_RS20490 or IKM_RS03145 or IKM_RS03085 or WP_002067919.1 or WP_002167398.1 or IKM_RS02490 or WP_002015890.1

19. NADH dehydrogenase (ubiquinone-8 & 3.5 protons), EC 1.6.5.3
   4.5 H+ [cytosol] + NADH [cytosol] + Ubiquinone-8 [cytosol] -> 3.5 H+ [extracellular space] + NAD+ [cytosol] + Ubiquinol-8 [cytosol]
   Genes: (WP_002186385.1 or IKM_RS17215) or (unknown gene and IKM_RS01310 and IKM_RS01290 and IKM_RS01270 and IKM_RS01255 and IKM_RS01295 and IKM_RS01305 and unknown gene and IKM_RS01285 and IKM_RS01260 and unknown gene and IKM_RS01275 and IKM_RS01300 and IKM_RS01280)

20. NADH dehydrogenase (demethylmenaquinone-8 & 2.8 protons), EC 1.6.5.3
   2-Demethylmenaquinone 8 [cytosol] + 3.8 H+ [cytosol] + NADH [cytosol] -> 2-Demethylmenaquinol 8 [cytosol] + 2.8 H+ [extracellular space] + NAD+ [cytosol]
   Genes: IKM_RS17215 or WP_002186385.1

21. NADH dehydrogenase (demethylmenaquinone-8 & 0 protons), EC 1.6.5.3
   2-Demethylmenaquinone 8 + H+ + NADH -> 2-Demethylmenaquinol 8 + NAD+  (cytosol)
   Genes: WP_002167398.1 or IKM_RS02490 or WP_002015890.1 or WP_002067919.1 or IKM_RS03085 or IKM_RS03145 or IKM_RS20490 or WP_002187697.1 or WP_002186386.1

22. Nitrate reductase (Ubiquinol-8), EC 1.7.99.4
   2 H+ [cytosol] + Nitrate [cytosol] + Ubiquinol-8 [cytosol] -> H2O [cytosol] + 2 H+ [extracellular space] + Nitrite [cytosol] + Ubiquinone-8 [cytosol]
   Genes: 1053247.3.3472_3.peg or 1053247.3.3473_4.peg or 1053247.3.3474_2.peg or 1053247.3.3475_1.peg

23. nitrite Reductase (NADH), EC 1.7.1.15
   5 H+ + 3 NADH + Nitrite -> 2 H2O + 3 NAD+ + Ammonium  (cytosol)
   Genes: 1053247.3.3455_49.peg or 1053247.3.3456_52.peg

24. Nitrite reductase (NADP), EC 1.7.1.4
   5 H+ + 3 NADPH + Nitrite -> 2 H2O + 3 NADP+ + Ammonium  (cytosol)
   Genes: 1053247.3.3455_49.peg or 1053247.3.3456_52.peg

25. sn-glycerol 3-phosphate:quinone oxidoreductase
   Glycerol 3-phosphate + Chinone <-> Dihydroxyacetone phosphate + Hydroquinone  (cytosol)
   Genes: WP_002184556.1 or WP_002125759.1 or WP_002186293.1

26. Cytochrome oxidase, proton pump (Menaquinol), EC 1.10.3.12
   4 H+ [cytosol] + Menaquinol 8 [cytosol] + 0.5 O2 [cytosol] -> H2O [cytosol] + 4 H+ [extracellular space] + Menaquinone 8 [cytosol]
   Genes: 1053247.3.1653_5.peg or 1053247.3.1654_6.peg or 1053247.3.1655_7.peg or 1053247.3.1656_8.peg

27. NADH dehydrogenase (menaquinone-8 & 0 protons), EC 1.6.5.3
   H+ + Menaquinone 8 + NADH -> Menaquinol 8 + NAD+  (cytosol)
   Genes: IKM_RS02490 or WP_002015890.1 or WP_002167398.1 or WP_002067919.1 or IKM_RS03145 or IKM_RS20490 or WP_002187697.1 or WP_002186386.1 or IKM_RS03085

28. cytochrome oxidase bd (menaquinol-8: 2 protons), EC 1.10.3.12
   2 H+ [cytosol] + Menaquinol 8 [cytosol] + 0.5 O2 [cytosol] -> H2O [cytosol] + 2 H+ [extracellular space] + Menaquinone 8 [cytosol]
   Genes: 1053247.3.3659_19.peg or 1053247.3.3660_17.peg or 1053247.3.370_19.peg or 1053247.3.371_17.peg or 1053247.3.767_19.peg or 1053247.3.768_17.peg

29. NADH dehydrogenase (menaquinone-8 & 2 protons), EC 1.6.5.3
   3 H+ [cytosol] + Menaquinone 8 [cytosol] + NADH [cytosol] -> 2 H+ [extracellular space] + Menaquinol 8 [cytosol] + NAD+ [cytosol]
   Genes: WP_002186385.1 or IKM_RS17215

30. Nitrate reductase (Menaquinol-8), EC 1.7.99.4
   2 H+ [cytosol] + Menaquinol 8 [cytosol] + Nitrate [cytosol] -> H2O [cytosol] + 2 H+ [extracellular space] + Menaquinone 8 [cytosol] + Nitrite [cytosol]
   Genes: 1053247.3.3472_3.peg or 1053247.3.3473_4.peg or 1053247.3.3474_2.peg or 1053247.3.3475_1.peg

Genes: IKM_RS01230, IKM_RS01215, IKM_RS01195, IKM_RS10840, IKM_RS03955, IKM_RS01235, WP_002016279.1, IKM_RS01225, IKM_RS01220, IKM_RS08055, IKM_RS08070, IKM_RS08060, IKM_RS08065, IKM_RS19170, IKM_RS19180, IKM_RS19175, 1053247.3.1653_5.peg, 1053247.3.1654_6.peg, 1053247.3.1655_7.peg, 1053247.3.1656_8.peg, 1053247.3.3659_19.peg, 1053247.3.3660_17.peg, 1053247.3.370_19.peg, 1053247.3.371_17.peg, 1053247.3.767_19.peg, 1053247.3.768_17.peg, IKM_RS25130, IKM_RS25135, IKM_RS25145, IKM_RS25140, IKM_RS13035, WP_003189675.1, WP_002186537.1, IKM_RS17280, IKM_RS02580, IKM_RS06845, WP_002124939.1, WP_002184753.1, WP_002012335.1, IKM_RS03780, WP_002184782.1, WP_002129965.1, IKM_RS17610, IKM_RS01840, IKM_RS02490, WP_002015890.1, WP_002167398.1, WP_002067919.1, IKM_RS03145, IKM_RS20490, WP_002187697.1, WP_002186386.1, IKM_RS03085, WP_002186385.1, IKM_RS17215, IKM_RS01310, IKM_RS01290, IKM_RS01270, IKM_RS01255, IKM_RS01295, IKM_RS01305, IKM_RS01285, IKM_RS01260, IKM_RS01275, IKM_RS01300, IKM_RS01280, 1053247.3.3472_3.peg, 1053247.3.3473_4.peg, 1053247.3.3474_2.peg, 1053247.3.3475_1.peg, 1053247.3.3455_49.peg, 1053247.3.3456_52.peg, WP_002184556.1, WP_002125759.1, WP_002186293.1